# Cardiolipin Biosynthesis CL(18:2(9Z,12Z)/20:2(11Z,14Z)/22:5(4Z,7Z,10Z,13Z,16Z)/22:6(4Z,7Z,10Z,13Z,16Z,19Z)) (PW301779)

Organism: Mus musculus
Category: Metabolic
Propagated by homology from PW219779

## Summary
Cardiolipin (CL) is an important component of the inner mitochondrial membrane where it constitutes about 20% of the total lipid composition. It is essential for the optimal function of numerous enzymes that are involved in mitochondrial energy metabolism (Wikipedia). Cardiolipin biosynthesis occurs mainly in the mitochondria, but there also exists an alternative synthesis route for CDP-diacylglycerol that takes place in the endoplasmic reticulum. This second route may supplement this pathway. All membrane-localized enzymes are coloured dark green in the image. First, dihydroxyacetone phosphate (or glycerone phosphate) from glycolysis is used by the cytosolic enzyme glycerol-3-phosphate dehydrogenase [NAD(+)] to synthesize sn-glycerol 3-phosphate. Second, the mitochondrial outer membrane enzyme glycerol-3-phosphate acyltransferase esterifies an acyl-group to the sn-1 position of sn-glycerol 3-phosphate to form 1-acyl-sn-glycerol 3-phosphate (lysophosphatidic acid or LPA). Third, the enzyme 1-acyl-sn-glycerol-3-phosphate acyltransferase converts LPA into phosphatidic acid (PA or 1,2-diacyl-sn-glycerol 3-phosphate) by esterifying an acyl-group to the sn-2 position of the glycerol backbone. PA is then transferred to the inner mitochondrial membrane to continue cardiolipin synthesis. Fourth, magnesium-dependent phosphatidate cytidylyltransferase catalyzes the conversion of PA into CDP-diacylglycerol. Fifth, CDP-diacylglycerol--glycerol-3-phosphate 3-phosphatidyltransferase synthesizes phosphatidylglycerophosphate (PGP). Sixth, phosphatidylglycerophosphatase and protein-tyrosine phosphatase dephosphorylates PGP to form phosphatidylglycerol (PG). Last, cardiolipin synthase catalyzes the synthesis of cardiolipin by transferring a phosphatidyl group from a second CDP-diacylglycerol to PG. It requires a divalent metal cation cofactor.

## Reactions among these elements
1. Dihydroxyacetone phosphate + NADH => Glycerol 3-phosphate + NAD; catalyst: Glycerol-3-phosphate dehydrogenase [NAD(+)], cytoplasmic (Gpd1)
2. Linoleoyl-CoA + Glycerol 3-phosphate => Coenzyme A + LysoPA(18:2(9Z,12Z)/0:0); catalyst: Glycerol-3-phosphate acyltransferase (Gpam), glycerol-3-phosphate acyltransferase
3. LysoPA(18:2(9Z,12Z)/0:0) + Eicosadienoyl-CoA => Coenzyme A + PA(18:2(9Z,12Z)/20:2(11Z,14Z)); catalyst: 1-Acyl-sn-glycerol-3-phosphate acyltransferase epsilon

## Proteins
Glycerol-3-phosphate dehydrogenase [NAD(+)], cytoplasmic (Gpd1, P13707); Glycerol-3-phosphate dehydrogenase [NAD(+)], cytoplasmic (Gpd1, Q5DTS5); 1-Acyl-sn-glycerol-3-phosphate acyltransferase epsilon (Agpat5, Q9D1E8); 1-acyl-sn-glycerol-3-phosphate acyltransferase epsilon (Agpat5, Q8CGN6); Phosphatidate cytidylyltransferase 2 (Cds2, Q99L43); Phosphatidate cytidylyltransferase 2 (Cds2, Q6NSU1); CDP-diacylglycerol--glycerol-3-phosphate 3-phosphatidyltransferase, mitochondrial (Pgs1, Q8BHF7); CDP-diacylglycerol--glycerol-3-phosphate 3-phosphatidyltransferase, mitochondrial (Pgs1, Q8R4R7); Phosphatidylglycerophosphatase and protein-tyrosine phosphatase 1 (Ptpmt1, Q66GT5); Phosphatidylglycerophosphatase and protein-tyrosine phosphatase 1 (Ptpmt1, Q9D622); Glycerol-3-phosphate acyltransferase; Cardiolipin synthase

## Genes in the diagram
Gpam, Crls1

## Metabolites
CDP-DG(22:5(4Z,7Z,10Z,13Z,16Z)/22:6(4Z,7Z,10Z,13Z,16Z,19Z)); Coenzyme A; Cytidine monophosphate; Cytidine triphosphate; Dihydroxyacetone phosphate; Eicosadienoyl-CoA; Glycerol 3-phosphate; Hydrogen Ion; Linoleoyl-CoA; LysoPA(18:2(9Z,12Z)/0:0); NAD; NADH; PA(18:2(9Z,12Z)/20:2(11Z,14Z)); PG(16:0/16:0); Phosphate; Pyrophosphate; Water